One subsystem of Lactobacillus_acidophilus_NCFM_SEED_model (Waschina/gapseqEval), a genome-scale metabolic model of Lactobacillus acidophilus NCFM: 10 reactions and 7 genes.
The model file names no subsystems; reactions are grouped by the subsystem or pathway that their identifiers have in BiGG, VMH, KEGG or MetaCyc, so a group may be only a fragment of its pathway.

1. Nicotinamide amidohydrolase, EC 3.5.1.19, 3.5.1.4
   H2O + Nicotinamide => NH3 + Niacin  (cytosol_0)
   Genes: fig|272621.13.peg.1347

2. Nicotinate D ribonucleotide diphosphate phosphoribosyltransferase, EC 2.4.2.11
   PPi + Nicotinate ribonucleotide <=> PRPP + Niacin  (cytosol_0)
   Genes: fig|272621.13.peg.495

3. Nicotinate nucleotide pyrophosphate phosphoribosyltransferase carboxylating, EC 2.4.2.19
   H+ + PRPP + Quinolinate => CO2 + PPi + Nicotinate ribonucleotide  (cytosol_0)
   Genes: fig|272621.13.peg.230

4. ATP:nicotinamide-nucleotide adenylyltransferase, EC 2.7.7.1, 2.7.7.18
   ATP + Nicotinate ribonucleotide <=> PPi + Deamido-NAD  (cytosol_0)
   Genes: fig|272621.13.peg.1454 or fig|272621.13.peg.1454

5. deamido NAD plus ammonia ligase AMP forming, EC 6.3.1.5, 6.3.5.1
   ATP + NH3 + Deamido-NAD => NAD + PPi + AMP + 2 H+  (cytosol_0)
   Genes: fig|272621.13.peg.496

6. ATP:N-ribosylnicotinamide 5'-phosphotransferase, EC 2.7.1.22
   ATP + N-Ribosylnicotinamide <=> ADP + H+ + Nicotinamide ribonucleotide  (cytosol_0)
   Genes: fig|272621.13.peg.1187

7. ATP:nicotinamide-nucleotide adenylyltransferase, EC 2.7.7.1, 2.7.7.18
   ATP + Nicotinamide ribonucleotide <=> NAD + PPi  (cytosol_0)
   Genes: fig|272621.13.peg.1454

8. ATP:NAD+ 2'-phosphotransferase, EC 2.7.1.23
   ATP + NAD <=> NADP + ADP + H+  (cytosol_0)
   Genes: fig|272621.13.peg.620

9. L aspartate oxygen oxidoreductase, EC 1.4.3.16
   L-Aspartate + O2 => Iminoaspartate + H+ + H2O2  (cytosol_0)
   Genes: unknown gene

10. glycerone phosphate iminosuccinate alkyltransferase cyclizing, EC 2.5.1.72
   Glycerone-phosphate + Iminoaspartate => Phosphate + Quinolinate + 2 H2O  (cytosol_0)
   Genes: unknown gene

Subsystem: Nicotinate and nicotinamide metabolism